A KEGG organism pathway
Organism: Streptomyces aurantiacus (Prokaryotes > Bacteria > Actinomycetota > Streptomyces) (part 2 of 2)
The steps and any description are KEGG's general ones. This genome's genes are matched to them by orthology.

Reaction sequence 15 (genes listed for only part of it)
1. GTP => 2,5-Diamino-6-(5-phospho-D-ribosylamino)pyrimidin-4(3H)-one. GTP + 4 H2O <=> Formate + 2,5-Diamino-6-(5-phospho-D-ribosylamino)pyrimidin-4(3H)-one + 2 Orthophosphate (R00425, EC 3.5.4.25). Catalysed by GTP cyclohydrolase II: ribA (GCM10017557_12810); 3,4-dihydroxy 2-butanone 4-phosphate synthase / GTP cyclohydrolase II: ribBA (GCM10017557_68790).
2. 2,5-Diamino-6-(5-phospho-D-ribosylamino)pyrimidin-4(3H)-one => 5-Amino-6-(5'-phosphoribosylamino)uracil. Reaction R03459. No gene is listed for this step.
3. 5-Amino-6-(5'-phosphoribosylamino)uracil => 5-Amino-6-(5'-phospho-D-ribitylamino)uracil. Reaction R03458. No gene is listed for this step.
4. 5-Amino-6-(5'-phospho-D-ribitylamino)uracil => 5-Amino-6-(1-D-ribitylamino)uracil. Reaction R07280. No gene is listed for this step.
5. New starting compound: D-Ribulose 5-phosphate => L-3,4-Dihydroxybutan-2-one 4-phosphate. D-Ribulose 5-phosphate <=> L-3,4-Dihydroxybutan-2-one 4-phosphate + Formate (R07281, EC 4.1.99.12). Catalysed by 3,4-dihydroxy 2-butanone 4-phosphate synthase / GTP cyclohydrolase II: ribBA.
6. 5-Amino-6-(1-D-ribitylamino)uracil + L-3,4-Dihydroxybutan-2-one 4-phosphate => 6,7-Dimethyl-8-(D-ribityl)lumazine. 5-Amino-6-(1-D-ribitylamino)uracil + L-3,4-Dihydroxybutan-2-one 4-phosphate <=> 6,7-Dimethyl-8-(D-ribityl)lumazine + 2 H2O + Orthophosphate (R04457, EC 2.5.1.78). Catalysed by 6,7-dimethyl-8-ribityllumazine synthase: ribH (GCM10017557_68800).
7. 6,7-Dimethyl-8-(D-ribityl)lumazine => Riboflavin. 2 6,7-Dimethyl-8-(D-ribityl)lumazine <=> Riboflavin + 5-Amino-6-(1-D-ribitylamino)uracil (R00066, EC 2.5.1.9). Catalysed by riboflavin synthase: GCM10017557_68770.
8. Riboflavin => FMN. ATP + Riboflavin <=> ADP + FMN (R00549, EC 2.7.1.26). Catalysed by riboflavin kinase / FMN adenylyltransferase: GCM10017557_21780.
9. FMN => FAD. ATP + FMN <=> Diphosphate + FAD (R00161, EC 2.7.7.2). Catalysed by riboflavin kinase / FMN adenylyltransferase: GCM10017557_21780.

Reaction sequence 16
1. L-Glutamine => Carbamoyl phosphate. 2 ATP + L-Glutamine + HCO3- + H2O <=> 2 ADP + Orthophosphate + L-Glutamate + Carbamoyl phosphate (R00575, EC 6.3.5.5). Catalysed by carbamoyl-phosphate synthase large subunit: carB (GCM10017557_68410); carbamoyl-phosphate synthase small subunit: carA (GCM10017557_68400).
2. Carbamoyl phosphate => N-Carbamoyl-L-aspartate. Carbamoyl phosphate + L-Aspartate <=> Orthophosphate + N-Carbamoyl-L-aspartate (R01397, EC 2.1.3.2). Catalysed by aspartate carbamoyltransferase catalytic subunit: pyrB (GCM10017557_68370).
3. N-Carbamoyl-L-aspartate => (S)-Dihydroorotate. (S)-Dihydroorotate + H2O <=> N-Carbamoyl-L-aspartate (R01993, EC 3.5.2.3). Catalysed by dihydroorotase: pyrC (GCM10017557_68380).
4. (S)-Dihydroorotate => Orotate. (S)-Dihydroorotate + Quinone <=> Orotate + Hydroquinone (R01868, EC 1.3.5.2). Catalysed by dihydroorotate dehydrogenase: pyrD (GCM10017557_68420).
5. Orotate + 5-Phospho-alpha-D-ribose 1-diphosphate => Orotidine 5'-phosphate. Orotidine 5'-phosphate + Diphosphate <=> Orotate + 5-Phospho-alpha-D-ribose 1-diphosphate (R01870, EC 2.4.2.10). Catalysed by orotate phosphoribosyltransferase: pyrE (GCM10017557_44880).
6. Orotidine 5'-phosphate => UMP. Orotidine 5'-phosphate <=> UMP + CO2 (R00965, EC 4.1.1.23). Catalysed by orotidine-5'-phosphate decarboxylase: pyrF (GCM10017557_68430).

Reaction sequence 17 (genes listed for only part of it)
1. L-Tryptophan => L-Formylkynurenine. L-Tryptophan + Oxygen <=> L-Formylkynurenine (R00678, EC 1.13.11.11). Catalysed by tryptophan 2,3-dioxygenase: kynA (GCM10017557_44920).
2. L-Formylkynurenine => L-Kynurenine. L-Formylkynurenine + H2O <=> Formate + L-Kynurenine (R01959, EC 3.5.1.9). Catalysed by arylformamidase: GCM10017557_02320.
3. L-Kynurenine => 3-Hydroxy-L-kynurenine. Reaction R01960. No gene is listed for this step.
4. 3-Hydroxy-L-kynurenine => 3-Hydroxyanthranilate. 3-Hydroxy-L-kynurenine + H2O <=> 3-Hydroxyanthranilate + L-Alanine (R02668, EC 3.7.1.3). Catalysed by kynureninase: kynU (GCM10017557_44930).
5. 3-Hydroxyanthranilate => 2-Amino-3-carboxymuconate semialdehyde. Reaction R02665. No gene is listed for this step.
6. 2-Amino-3-carboxymuconate semialdehyde => Quinolinate. Quinolinate + H2O <=> 2-Amino-3-carboxymuconate semialdehyde (R04293). Non-enzymatic.
7. Quinolinate => Nicotinate D-ribonucleotide. Reaction R03348 (GCM10017557_46740), as in step 3 of reaction sequence 7.
8. Nicotinate D-ribonucleotide => Deamino-NAD+. Reaction R03005 (nadD), as in step 4 of reaction sequence 7.
9. Deamino-NAD+ => NAD+. Reaction R00257 (GCM10017557_59630), as in step 5 of reaction sequence 7.

Reaction sequence 18 (genes listed for only part of it)
1. Sulfur-carrier protein => Adenylyl-[sulfur-carrier protein]. Reaction R07459. No gene is listed for this step.
2. Adenylyl-[sulfur-carrier protein] => Thiocarboxy-[sulfur-carrier protein]. Reaction R07461. No gene is listed for this step.
3. New starting compound: Glycine => Iminoglycine. Glycine + Oxygen <=> Iminoglycine + Hydrogen peroxide (R07463, EC 1.4.3.19). Catalysed by glycine oxidase: thiO (GCM10017557_60890).
4. 1-Deoxy-D-xylulose 5-phosphate + Iminoglycine + Thiocarboxy-[sulfur-carrier protein] => 2-[(2R,5Z)-2-Carboxy-4-methylthiazol-5(2H)-ylidene]ethyl phosphate. 1-Deoxy-D-xylulose 5-phosphate + Iminoglycine + Thiocarboxy-[sulfur-carrier protein] <=> 2-[(2R,5Z)-2-Carboxy-4-methylthiazol-5(2H)-ylidene]ethyl phosphate + Sulfur-carrier protein + 2 H2O (R10247, EC 2.8.1.10). Catalysed by thiazole synthase: thiG (GCM10017557_60870).
5. 2-[(2R,5Z)-2-Carboxy-4-methylthiazol-5(2H)-ylidene]ethyl phosphate => 2-(2-Carboxy-4-methylthiazol-5-yl)ethyl phosphate. Reaction R09977. No gene is listed for this step.
6. New starting compound: Aminoimidazole ribotide => 4-Amino-2-methyl-5-(phosphooxymethyl)pyrimidine. Aminoimidazole ribotide + S-Adenosyl-L-methionine <=> 4-Amino-2-methyl-5-(phosphooxymethyl)pyrimidine + 5'-Deoxyadenosine + L-Methionine + Formate + CO (R03472, EC 4.1.99.17). Catalysed by phosphomethylpyrimidine synthase: thiC (GCM10017557_41390).
7. 4-Amino-2-methyl-5-(phosphooxymethyl)pyrimidine => 4-Amino-5-hydroxymethyl-2-methylpyrimidine diphosphate. ATP + 4-Amino-2-methyl-5-(phosphooxymethyl)pyrimidine <=> ADP + 4-Amino-5-hydroxymethyl-2-methylpyrimidine diphosphate (R04509, EC 2.7.4.7). Catalysed by hydroxymethylpyrimidine/phosphomethylpyrimidine kinase: thiD (GCM10017557_23030).
8. 4-Amino-5-hydroxymethyl-2-methylpyrimidine diphosphate + 2-(2-Carboxy-4-methylthiazol-5-yl)ethyl phosphate => Thiamin monophosphate. 4-Amino-5-hydroxymethyl-2-methylpyrimidine diphosphate + 2-(2-Carboxy-4-methylthiazol-5-yl)ethyl phosphate <=> Thiamin monophosphate + Diphosphate + CO2 (R10712, EC 2.5.1.3). Catalysed by thiamine-phosphate pyrophosphorylase: thiE (GCM10017557_60920).
9. Thiamin monophosphate => Thiamin diphosphate. ATP + Thiamin monophosphate <=> ADP + Thiamin diphosphate (R00617, EC 2.7.4.16). Catalysed by thiamine-monophosphate kinase: thiL (GCM10017557_23040).

Reaction sequence 19 (genes listed for only part of it)
1. GTP => (8S)-3',8-Cyclo-7,8-dihydroguanosine 5'-triphosphate. GTP + S-Adenosyl-L-methionine + Reduced acceptor <=> (8S)-3',8-Cyclo-7,8-dihydroguanosine 5'-triphosphate + 5'-Deoxyadenosine + L-Methionine + Acceptor (R09394, EC 4.1.99.22). Catalysed by GTP 3',8-cyclase: moaA (GCM10017557_64390).
2. (8S)-3',8-Cyclo-7,8-dihydroguanosine 5'-triphosphate => Precursor Z. (8S)-3',8-Cyclo-7,8-dihydroguanosine 5'-triphosphate + H2O <=> Precursor Z + Diphosphate (R11372, EC 4.6.1.17). Catalysed by cyclic pyranopterin monophosphate synthase: moaC (GCM10017557_33040).
3. Precursor Z => Molybdopterin. Precursor Z + 2 Thiocarboxy-[sulfur-carrier protein] <=> Molybdopterin + 2 Sulfur-carrier protein (R09395, EC 2.8.1.12). Catalysed by molybdopterin synthase catalytic subunit: GCM10017557_26990.
4. Molybdopterin => Adenylated molybdopterin. Reaction R09726. No gene is listed for this step.
5. Adenylated molybdopterin => Molybdoenzyme molybdenum cofactor. Adenylated molybdopterin + Molybdate <=> Molybdoenzyme molybdenum cofactor + AMP + H2O (R09735, EC 2.10.1.1). Catalysed by molybdopterin molybdotransferase: GCM10017557_33050, GCM10017557_42590.

Reaction sequence 20 (genes listed for only part of it)
1. Tetrahydrofolate => 5,10-Methylenetetrahydrofolate. 5,10-Methylenetetrahydrofolate + Glycine + H2O <=> Tetrahydrofolate + L-Serine (R00945, EC 2.1.2.1). Catalysed by glycine hydroxymethyltransferase: GCM10017557_20530, glyA (GCM10017557_24140), glyA (GCM10017557_25540), glyA (GCM10017557_30760).
2. 5,10-Methylenetetrahydrofolate <=> 5,10-Methenyltetrahydrofolate. 5,10-Methylenetetrahydrofolate + NADP+ <=> 5,10-Methenyltetrahydrofolate + NADPH (R01220, EC 1.5.1.5). Catalysed by methylenetetrahydrofolate dehydrogenase (NADP+) / methenyltetrahydrofolate cyclohydrolase: folD (GCM10017557_30870).
3. 5,10-Methenyltetrahydrofolate <=> 10-Formyltetrahydrofolate. 5,10-Methenyltetrahydrofolate + H2O <=> 10-Formyltetrahydrofolate + H+ (R01655, EC 3.5.4.9). Catalysed by methylenetetrahydrofolate dehydrogenase (NADP+) / methenyltetrahydrofolate cyclohydrolase: folD.
4. 10-Formyltetrahydrofolate => Tetrahydrofolate. Reaction R00943. No gene is listed for this step.

Further reactions
(1R,6R)-6-Hydroxy-2-succinylcyclohexa-2,4-diene-1-carboxylate => 2-Succinylbenzoate. 2-Succinylbenzoate + H2O <=> (1R,6R)-6-Hydroxy-2-succinylcyclohexa-2,4-diene-1-carboxylate (R04031, EC 4.2.1.113). Catalysed by o-succinylbenzoate synthase: menC (GCM10017557_01680).
Malonyl-[acp] methyl ester => 3-Ketoglutaryl-[acp] methyl ester. Malonyl-[acp] methyl ester + Malonyl-[acyl-carrier protein] <=> 3-Ketoglutaryl-[acp] methyl ester + CO2 + Acyl-carrier protein (R10115, EC 2.3.1.179). Catalysed by 3-oxoacyl-[acyl-carrier-protein] synthase II: GCM10017557_25830, GCM10017557_57520.
3-Ketoglutaryl-[acp] methyl ester => 3-Hydroxyglutaryl-[acp] methyl ester. 3-Ketoglutaryl-[acp] methyl ester + NADPH + H+ <=> 3-Hydroxyglutaryl-[acp] methyl ester + NADP+ (R10116, EC 1.1.1.100). Catalysed by 3-oxoacyl-[acyl-carrier protein] reductase: GCM10017557_01000, GCM10017557_01350, GCM10017557_04030, GCM10017557_14890, fabG (GCM10017557_21480), GCM10017557_26540, GCM10017557_31320, fabG (GCM10017557_35640), GCM10017557_38580, fabG (GCM10017557_61920), GCM10017557_64230, GCM10017557_64470, GCM10017557_69910, fabG (GCM10017557_70890), GCM10017557_73850, GCM10017557_79410, GCM10017557_80060, GCM10017557_80760, GCM10017557_81400.
Glutaryl-[acp] methyl ester => 3-Ketopimeloyl-[acp] methyl ester. Glutaryl-[acp] methyl ester + Malonyl-[acyl-carrier protein] <=> 3-Ketopimeloyl-[acp] methyl ester + CO2 + Acyl-carrier protein (R10119, EC 2.3.1.179). Catalysed by 3-oxoacyl-[acyl-carrier-protein] synthase II: GCM10017557_25830, GCM10017557_57520.
3-Ketopimeloyl-[acp] methyl ester => 3-Hydroxypimeloyl-[acp] methyl ester. 3-Ketopimeloyl-[acp] methyl ester + NADPH + H+ <=> 3-Hydroxypimeloyl-[acp] methyl ester + NADP+ (R10120, EC 1.1.1.100). Catalysed by 3-oxoacyl-[acyl-carrier protein] reductase: GCM10017557_01000, GCM10017557_01350, GCM10017557_04030, GCM10017557_14890, fabG, GCM10017557_26540, GCM10017557_31320, GCM10017557_38580, GCM10017557_64230, GCM10017557_64470, GCM10017557_69910, GCM10017557_73850, GCM10017557_79410, GCM10017557_80060, GCM10017557_80760, GCM10017557_81400.
Demethylmenaquinol => Menaquinol. Demethylmenaquinol + S-Adenosyl-L-methionine <=> Menaquinol + S-Adenosyl-L-homocysteine (R09736, EC 2.1.1.163). Catalysed by demethylmenaquinone methyltransferase / 2-methoxy-6-polyprenyl-1,4-benzoquinol methylase: menG (GCM10017557_48350).
4-Hydroxybenzoate + all-trans-Polyprenyl diphosphate => 4-Hydroxy-3-polyprenylbenzoate. all-trans-Polyprenyl diphosphate + 4-Hydroxybenzoate <=> 4-Hydroxy-3-polyprenylbenzoate + Diphosphate (R05000, EC 2.5.1.39). Catalysed by 4-hydroxybenzoate polyprenyltransferase: ubiA (GCM10017557_47780).
4-Hydroxy-3-polyprenylbenzoate => 2-Polyprenylphenol. 2-Polyprenylphenol + CO2 <=> 4-Hydroxy-3-polyprenylbenzoate (R04985, EC 4.1.1.98). Catalysed by 4-hydroxy-3-polyprenylbenzoate decarboxylase: GCM10017557_47770; flavin prenyltransferase: ubiX (GCM10017557_47830).
2-Methoxy-6-all-trans-polyprenyl-1,4-benzoquinol => 5-Methoxy-2-methyl-3-(all-trans-polyprenyl)benzene-1,4-diol. S-Adenosyl-L-methionine + 2-Methoxy-6-all-trans-polyprenyl-1,4-benzoquinol <=> S-Adenosyl-L-homocysteine + 5-Methoxy-2-methyl-3-(all-trans-polyprenyl)benzene-1,4-diol (R09737, EC 2.1.1.201). Catalysed by demethylmenaquinone methyltransferase / 2-methoxy-6-polyprenyl-1,4-benzoquinol methylase: menG.
5-Methoxy-2-methyl-3-(all-trans-polyprenyl)benzene-1,4-diol => 3-Demethylubiquinol. 5-Methoxy-2-methyl-3-(all-trans-polyprenyl)benzene-1,4-diol + Reduced acceptor + Oxygen <=> 3-Demethylubiquinol + Acceptor + H2O (R12067, EC 1.14.99.60). Catalysed by 3-demethoxyubiquinol 3-hydroxylase: GCM10017557_11140.
D-Fructose 6-phosphate => D-Mannose 6-phosphate. D-Mannose 6-phosphate <=> D-Fructose 6-phosphate (R00772, EC 5.3.1.8). Catalysed by mannose-6-phosphate isomerase: GCM10017557_50300.
D-Mannose 1-phosphate => GDP-mannose. GTP + D-Mannose 1-phosphate <=> Diphosphate + GDP-mannose (R00885, EC 2.7.7.13). Catalysed by mannose-1-phosphate guanylyltransferase: GCM10017557_50150.
7,8-Dihydroneopterin => 6-(Hydroxymethyl)-7,8-dihydropterin. 7,8-Dihydroneopterin <=> Glycolaldehyde + 6-(Hydroxymethyl)-7,8-dihydropterin (R03504, EC 4.1.2.25). Catalysed by 7,8-dihydroneopterin aldolase/epimerase/oxygenase: folB (GCM10017557_46550).
6-(Hydroxymethyl)-7,8-dihydropterin => Dihydropteroate. 6-(Hydroxymethyl)-7,8-dihydropterin + 4-Aminobenzoate <=> Dihydropteroate + H2O (R03066, EC 2.5.1.15). Catalysed by dihydropteroate synthase: GCM10017557_27650, GCM10017557_46570, GCM10017557_52040.
6-Hydroxymethyl-7,8-dihydropterin diphosphate => Dihydropteroate. 6-Hydroxymethyl-7,8-dihydropterin diphosphate + 4-Aminobenzoate <=> Diphosphate + Dihydropteroate (R03067, EC 2.5.1.15). Catalysed by dihydropteroate synthase: GCM10017557_27650, GCM10017557_46570, GCM10017557_52040.
Dihydropteroate => Dihydrofolate. ATP + Dihydropteroate + L-Glutamate <=> ADP + Orthophosphate + Dihydrofolate (R02237, EC 6.3.2.12, 6.3.2.17). Catalysed by dihydrofolate synthase / folylpolyglutamate synthase: GCM10017557_55270.
D-Glucose 1-phosphate => UDP-glucose. UTP + D-Glucose 1-phosphate <=> Diphosphate + UDP-glucose (R00289, EC 2.7.7.9). Catalysed by UTP--glucose-1-phosphate uridylyltransferase: GCM10017557_33060.
UDP-glucose => UDP-glucuronate. UDP-glucose + H2O + 2 NAD+ <=> UDP-glucuronate + 2 NADH + 2 H+ (R00286, EC 1.1.1.22). Catalysed by UDPglucose 6-dehydrogenase: GCM10017557_49640, GCM10017557_50020.
L-Gulonate => L-Gulono-1,4-lactone. L-Gulono-1,4-lactone + H2O <=> L-Gulonate (R02933, EC 3.1.1.17). Catalysed by gluconolactonase: GCM10017557_05460.
2-Oxo-3-hydroxy-4-phosphobutanoate <=> O-Phospho-4-hydroxy-L-threonine. O-Phospho-4-hydroxy-L-threonine + 2-Oxoglutarate <=> 2-Oxo-3-hydroxy-4-phosphobutanoate + L-Glutamate (R05085, EC 2.6.1.52). Catalysed by phosphoserine aminotransferase: serC (GCM10017557_36890).
Pyridoxine phosphate => Pyridoxal phosphate. Pyridoxine phosphate + Oxygen <=> Hydrogen peroxide + Pyridoxal phosphate (R00278, EC 1.4.3.5). Catalysed by pyridoxamine 5'-phosphate oxidase: GCM10017557_36190, pdxH (GCM10017557_36710).
(2S)-2-Phospholactate => (2S)-Lactyl-2-diphospho-5'-guanosine. (2S)-2-Phospholactate + GTP <=> (2S)-Lactyl-2-diphospho-5'-guanosine + Diphosphate (R09397, EC 2.7.7.68). Catalysed by 2-phospho-L-lactate/phosphoenolpyruvate guanylyltransferase: cofC (GCM10017557_23100).
(2S)-Lactyl-2-diphospho-5'-guanosine + 7,8-Didemethyl-8-hydroxy-5-deazariboflavin => Coenzyme F420-0. 7,8-Didemethyl-8-hydroxy-5-deazariboflavin + (2S)-Lactyl-2-diphospho-5'-guanosine <=> Coenzyme F420-0 + GMP (R09398, EC 2.7.8.28). Catalysed by LPPG:FO 2-phospho-L-lactate transferase: cofD (GCM10017557_50180).
3-Aminopropanal => beta-Alanine. 3-Aminopropanal + NAD+ + H2O <=> beta-Alanine + NADH + H+ (R00904, EC 1.2.1.3). Catalysed by aldehyde dehydrogenase (NAD+): GCM10017557_00500, GCM10017557_29770, GCM10017557_46320, GCM10017557_58430, GCM10017557_65640.
8-Amino-7-(carboxyamino)nonanoate => Dethiobiotin. 8-Amino-7-(carboxyamino)nonanoate + ATP <=> Dethiobiotin + ADP + Orthophosphate (R12934, EC 6.3.3.3). Catalysed by dethiobiotin synthetase: bioD.
L-Glutamate => gamma-L-Glutamyl-L-cysteine. ATP + L-Glutamate + L-Cysteine <=> ADP + Orthophosphate + gamma-L-Glutamyl-L-cysteine (R00894, EC 6.3.2.2). Catalysed by glutamate---cysteine ligase: egtA (GCM10017557_08700), egtA (GCM10017557_33170), egtA (GCM10017557_82540).
D-Ribose 5-phosphate + D-Glyceraldehyde 3-phosphate + L-Glutamine => Pyridoxal phosphate. D-Ribose 5-phosphate + D-Glyceraldehyde 3-phosphate + L-Glutamine <=> Pyridoxal phosphate + L-Glutamate + 3 H2O + Orthophosphate (R10089, EC 4.3.3.6). Catalysed by pyridoxal 5'-phosphate synthase pdxS subunit: pdxS (GCM10017557_68030); pyridoxal 5'-phosphate synthase pdxT subunit: pdxT (GCM10017557_68040).
7,8-Dihydroneopterin 3'-triphosphate => 7,8-Dihydroneopterin. 7,8-Dihydroneopterin 3'-triphosphate + 3 H2O <=> 7,8-Dihydroneopterin + 3 Orthophosphate (R04620, EC 3.1.3.1). Catalysed by alkaline phosphatase D: GCM10017557_06100, GCM10017557_59260, GCM10017557_71040.
Chorismate => 4-Amino-4-deoxychorismate. Chorismate + L-Glutamine <=> 4-Amino-4-deoxychorismate + L-Glutamate (R01716, EC 2.6.1.85). Catalysed by para-aminobenzoate synthetase component II: GCM10017557_42280; para-aminobenzoate synthetase component I: GCM10017557_67790.
Phylloquinone => Phylloquinol. Phylloquinone + NADH + H+ <=> Phylloquinol + NAD+ (R03816, EC 1.6.5.2). Catalysed by NAD(P)H dehydrogenase (quinone): GCM10017557_58340; NAD(P)H dehydrogenase (quinone): wrbA (GCM10017557_24450), GCM10017557_80720; NAD(P)H dehydrogenase (quinone): GCM10017557_31330, GCM10017557_48670, GCM10017557_78310.
Heme => Heme O. Heme + H2O + trans,trans-Farnesyl diphosphate <=> Heme O + Diphosphate (R07411, EC 2.5.1.141). Catalysed by heme o synthase: ctaB (GCM10017557_63120).
Heme O => Heme A. Heme O + H2O + 2 Acceptor <=> Heme A + 2 Reduced acceptor (R07412, EC 1.17.99.9). Catalysed by heme a synthase: GCM10017557_63160.
GTP => 7,8-Dihydroneopterin 3'-triphosphate. GTP + H2O <=> 7,8-Dihydroneopterin 3'-triphosphate + Formate (R00424, EC 3.5.4.16). Catalysed by GTP cyclohydrolase IA: folE (GCM10017557_46520).
4-Methyl-5-(2-phosphooxyethyl)thiazole + 4-Amino-5-hydroxymethyl-2-methylpyrimidine diphosphate => Thiamin monophosphate. 4-Amino-5-hydroxymethyl-2-methylpyrimidine diphosphate + 4-Methyl-5-(2-phosphooxyethyl)thiazole <=> Diphosphate + Thiamin monophosphate (R03223, EC 2.5.1.3). Catalysed by thiamine-phosphate pyrophosphorylase: thiE.
Menaquinone => Menaquinol. Menaquinone + H+ + NADH <=> Menaquinol + NAD+ (R02964, EC 1.6.5.2). Catalysed by NAD(P)H dehydrogenase (quinone): GCM10017557_58340; NAD(P)H dehydrogenase (quinone): wrbA, GCM10017557_80720; NAD(P)H dehydrogenase (quinone): GCM10017557_31330, GCM10017557_48670, GCM10017557_78310.
NAD+ => NADP+. ATP + NAD+ <=> ADP + NADP+ (R00104, EC 2.7.1.23). Catalysed by NAD+ kinase: nadK2 (GCM10017557_64820).
Tetrahydrofolate <=> THF-L-glutamate. ATP + Tetrahydrofolate + L-Glutamate <=> ADP + Orthophosphate + THF-L-glutamate (R00942, EC 6.3.2.17). Catalysed by dihydrofolate synthase / folylpolyglutamate synthase: GCM10017557_55270.
4-Amino-5-hydroxymethyl-2-methylpyrimidine => 4-Amino-2-methyl-5-(phosphooxymethyl)pyrimidine. ATP + 4-Amino-5-hydroxymethyl-2-methylpyrimidine <=> ADP + 4-Amino-2-methyl-5-(phosphooxymethyl)pyrimidine (R03471, EC 2.7.1.49). Catalysed by hydroxymethylpyrimidine/phosphomethylpyrimidine kinase: thiD.
Enzyme N6-(dihydrolipoyl)lysine <=> Enzyme N6-(lipoyl)lysine. Enzyme N6-(dihydrolipoyl)lysine + NAD+ <=> Enzyme N6-(lipoyl)lysine + NADH + H+ (R07618, EC 1.8.1.4). Catalysed by dihydrolipoyl dehydrogenase: GCM10017557_60220.
L-Methionine => S-Adenosyl-L-methionine. Orthophosphate + Diphosphate + S-Adenosyl-L-methionine <=> ATP + L-Methionine + H2O (R00177, EC 2.5.1.6). Catalysed by S-adenosylmethionine synthetase: metK (GCM10017557_68480).
Nicotinamide => Nicotinate. Nicotinamide + H2O <=> Nicotinate + Ammonia (R01268, EC 3.5.1.19). Catalysed by nicotinamidase/pyrazinamidase: GCM10017557_51610, GCM10017557_79100.
Nicotinate => Nicotinate D-ribonucleotide. Nicotinate D-ribonucleotide + Diphosphate + ADP + Orthophosphate <=> Nicotinate + 5-Phospho-alpha-D-ribose 1-diphosphate + ATP + H2O + H+ (R01724, EC 6.3.4.21). Catalysed by nicotinate phosphoribosyltransferase: GCM10017557_51620.
Cob(I)alamin => Cobamide coenzyme. ATP + Cob(I)alamin <=> Triphosphate + Cobamide coenzyme (R01492, EC 2.5.1.17). Catalysed by cob(I)alamin adenosyltransferase: GCM10017557_25360; cob(I)alamin adenosyltransferase: GCM10017557_64080.
3-(4-Hydroxyphenyl)pyruvate => Homogentisate. 3-(4-Hydroxyphenyl)pyruvate + Oxygen <=> Homogentisate + CO2 (R02521, EC 1.13.11.27). Catalysed by 4-hydroxyphenylpyruvate dioxygenase: hpd (GCM10017557_51520).
L-Cysteine => [Enzyme]-S-sulfanylcysteine. [Enzyme]-cysteine + L-Cysteine <=> [Enzyme]-S-sulfanylcysteine + L-Alanine (R07460, EC 2.8.1.7). Catalysed by cysteine desulfurase: GCM10017557_23980, GCM10017557_60460.
THF-polyglutamate <=> THF-polyglutamate. ATP + THF-polyglutamate(n) + L-Glutamate <=> ADP + Orthophosphate + THF-polyglutamate(n+1) (R04241, EC 6.3.2.17). Catalysed by dihydrofolate synthase / folylpolyglutamate synthase: GCM10017557_55270.

Other genes on the map
GCM10017557_46540: 2-amino-4-hydroxy-6-hydroxymethyldihydropteridine diphosphokinase [K00950; EC 2.7.6.3]

This pathway is Biosynthesis of cofactors - Streptomyces aurantiacus.
KEGG pathway sgm01240

Modules complete in this genome
Adenine ribonucleotide biosynthesis, IMP => ADP,ATP (M00049)
Pyrimidine ribonucleotide biosynthesis, UMP => UDP/UTP,CDP/CTP (M00052)
NAD biosynthesis, aspartate => quinolinate => NAD (M00115)
Pantothenate biosynthesis, valine/L-aspartate => pantothenate (M00119)
Coenzyme A biosynthesis, pantothenate => CoA (M00120)
Heme biosynthesis, plants and bacteria, glutamate => heme (M00121)
Cobalamin biosynthesis, cobyrinate a,c-diamide => cobalamin (M00122)
Biotin biosynthesis, pimeloyl-ACP/CoA => biotin (M00123)
Siroheme biosynthesis, glutamyl-tRNA => siroheme (M00846)
Lipoic acid biosynthesis, plants and bacteria, octanoyl-ACP => dihydrolipoyl-E2/H (M00881)
Heme biosynthesis, bacteria, glutamyl-tRNA => coproporphyrin III => heme (M00926)
Pyridoxal phosphate biosynthesis, R5P + glyceraldehyde-3P + glutamine => pyridoxal-P (M00916)
Menaquinone biosynthesis, futalosine pathway (M00930)
